Starch and sucrose metabolism in Pseudoflavonifractor sp. Marseille-P3106
Subsystem of 1871015.0 (lanl/friendlyNets), a genome-scale metabolic model of Pseudoflavonifractor sp. Marseille-P3106. It holds 5 reactions and 4 genes.
The model file names no subsystems; reactions are grouped by the subsystem or pathway that their identifiers have in BiGG, VMH, KEGG or MetaCyc, so a group may be only a fragment of its pathway.

- ATP + Glucose-1-phosphate -> ADPglucose + PPi in the cytosol. ATP:alpha-D-glucose-1-phosphate adenylyltransferase (EC 2.7.7.27), encoded by MBU5434988.1 and MBU5434989.1.
- Phosphate + Maltose <-> beta-D-Glucose 1-phosphate + D-Glucose in the cytosol. Maltose:phosphate 1-beta-D-glucosyltransferase (EC 2.4.1.8), encoded by MBU5434991.1.
- Maltose + Maltotetraose <-> D-Glucose + Maltopentaose in the cytosol. Amylomaltase (maltotetraose) (EC 2.4.1.25, 2.4.1.8, 3.2.1.20), encoded by MBU5434955.1.
- Maltose + Maltopentaose <-> Maltohexaose + D-Glucose in the cytosol. Amylomaltase (maltopentaose) (EC 2.4.1.25, 2.4.1.8, 3.2.1.20), encoded by MBU5434955.1.
- Amylotriose + Maltose <-> D-Glucose + Maltotetraose in the cytosol. Amylomaltase (maltotriose) (EC 2.4.1.25, 2.4.1.8, 3.2.1.20), encoded by MBU5434955.1.

Genes: MBU5434955.1, MBU5434988.1, MBU5434989.1, MBU5434991.1